One subsystem of AGORA2 Staphylococcus aureus CN79, a genome-scale metabolic model of Staphylococcus aureus CN79, version 2.01: 9 reactions and 8 genes.

- Acetyl-CoA + Butanoyl-CoA ⇌ 3-Oxohexanoyl-CoA + CoA in the cytosol. acetyl-CoA C-acyltransferase (butanoyl-CoA) (r) (EC 2.3.1.16), encoded by (CN79_RS05065 or CN79_RS05885 or CN79_RS07010) or (CN79_RS07010 or CN79_RS05885). MetaNetX MNXR343.
- Acetyl-CoA + Hexanoyl-CoA (n-C6:0CoA) ⇌ 3-Oxooctanoyl-CoA + CoA in the cytosol. acetyl-CoA C-acyltransferase (hexanoyl-CoA) (r) (EC 2.3.1.16), encoded by CN79_RS07010 or CN79_RS05885 or CN79_RS05065. MetaNetX MNXR344.
- Acetyl-CoA + Octanoyl-CoA (n-C8:0CoA) ⇌ 3-Oxodecanoyl-CoA + CoA in the cytosol. acetyl-CoA C-acyltransferase (octanoyl-CoA) (r) (EC 2.3.1.16), encoded by CN79_RS07010 or CN79_RS05885 or CN79_RS05065. MetaNetX MNXR345.
- Acetyl-CoA + Decanoyl-CoA (n-C10:0CoA) ⇌ 3-Oxododecanoyl-CoA + CoA in the cytosol. acetyl-CoA C-acyltransferase (decanoyl-CoA) (r) (EC 2.3.1.16), encoded by CN79_RS05065 or CN79_RS05885 or CN79_RS07010. MetaNetX MNXR346.
- Acetyl-CoA + Dodecanoyl-CoA (n-C12:0CoA) ⇌ 3-Oxotetradecanoyl-CoA + CoA in the cytosol. acetyl-CoA C-acyltransferase (dodecanoyl-CoA) (r) (EC 2.3.1.16), encoded by CN79_RS05065 or CN79_RS07010 or CN79_RS05885. MetaNetX MNXR347.
- Acetyl-CoA + Tetradecanoyl-CoA (n-C14:0CoA) ⇌ 3-oxopalmitoyl-CoA(4-) + CoA in the cytosol. acetyl-CoA C-acyltransferase (tetradecanoyl-CoA) (r) (EC 2.3.1.16), encoded by CN79_RS07010 or CN79_RS05885 or CN79_RS05065. MetaNetX MNXR348.
- Acetyl-CoA + ATP + Bicarbonate → ADP + H+ + Malonyl-CoA + phosphate in the cytosol. Acetyl Coenzyme A Carboxylase (EC 6.4.1.2), encoded by CN79_RS11830 or CN79_RS11835. Rhea 11311; KEGG R00742; MetaNetX MNXR95219.
- acyl carrier protein + Malonyl-CoA ⇌ CoA + Malonyl-[acyl-carrier protein] in the cytosol. Malonyl Coenzyme A-Acp Transacylase (EC 2.3.1.85), encoded by CN79_RS09970. MetaNetX MNXR35619.
- acyl carrier protein + Acetyl-CoA ⇌ Acetyl-ACP + CoA in the cytosol. Acetyl Coenzyme A Acp Transacylase (EC 2.3.1.38), encoded by CN79_RS08740 and CN79_RS08745. MetaNetX MNXR35617.

Subsystem: Fatty acid oxidation